Organism: Bos taurus
Category: Metabolite Pathway / Metabolic
Propagated by homology from SMP0026270

## Summary
A triglyceride (TG, triacylglycerol, TAG, or triacylglyceride) is an ester derived from glycerol and three fatty acids. Triglycerides are the main constituents of body fat in humans and other animals, as well as vegetable fat. They are also present in the blood to enable the bidirectional transference of adipose fat and blood glucose from the liver, and are a major component of human skin oils. (Wikipedia) De novo biosynthesis of triglycerides is also known as the phosphatidic acid pathway, and it is mainly associated with the liver and adipose tissue. All membrane-localized enzymes are coloured dark green in the image. First, dihydroxyacetone phosphate (or glycerone phosphate) from glycolysis is used by the cytosolic enzyme glycerol-3-phosphate dehydrogenase [NAD(+)] to synthesize sn-glycerol 3-phosphate. Second, the mitochondrial outer membrane enzyme glycerol-3-phosphate acyltransferase esterifies an acyl-group to the sn-1 position of sn-glycerol 3-phosphate to form 1-acyl-sn-glycerol 3-phosphate (lysophosphatidic acid or LPA). The next three steps are localized to the endoplasmic reticulum membrane. The enzyme 1-acyl-sn-glycerol-3-phosphate acyltransferase converts LPA into phosphatidic acid (1,2-diacyl-sn-glycerol 3-phosphate) by esterifying an acyl-group to the sn-2 position of the glycerol backbone. Next, magnesium-dependent phosphatidate phosphatase catalyzes the conversion of phosphatidic acid into diacylglycerol. Last, the enzyme diacylglycerol O-acyltransferase synthesizes triacylglycerol from diacylglycerol and a fatty acyl-CoA.

## Reactions among these elements
1. Dihydroxyacetone phosphate + NADH => Glycerol 3-phosphate + NAD; enzyme: Glycerol-3-phosphate dehydrogenase [NAD(+)], cytoplasmic (GPD1)
2. Eicosanoyl-CoA + Glycerol 3-phosphate => Coenzyme A + LysoPA(20:0/0:0); enzyme: Glycerol-3-phosphate acyltransferase (GNPAT)
3. LysoPA(20:0/0:0) + Nonadecanoyl-CoA => Coenzyme A + PA(20:0/19:0); enzyme: 1-Acyl-sn-glycerol-3-phosphate acyltransferase (AGPAT1)
4. PA(20:0/19:0) + Water => DG(20:0/19:0/0:0) + Phosphate; enzyme: Phosphatidate phosphatase
5. DG(20:0/19:0/0:0) + Nonadecanoyl-CoA => TG(20:0/19:0/19:0) + Coenzyme A; enzyme: Diacylglycerol O-acyltransferase

## Proteins
Glycerol-3-phosphate dehydrogenase [NAD(+)], cytoplasmic (GPD1, Q5EA88)

## Metabolites
Coenzyme A; DG(20:0/19:0/0:0); Dihydroxyacetone phosphate; Eicosanoyl-CoA; Glycerol 3-phosphate; Hydrogen Ion; LysoPA(20:0/0:0); NAD; NADH; Nonadecanoyl-CoA; PA(20:0/19:0); Phosphate; TG(20:0/19:0/19:0); Water

## References
PMID 16305752, PMID 16276094, PMID 11860120, PMID 19393038, PMID 11827942, PMID 12077321

Pathway: De Novo Triacylglycerol Biosynthesis TG(20:0/19:0/19:0) (SMP0158291)